One subsystem of Lactobacillus plantarum strain Lp510 (Tjmoutinho/Lactobacillus), a genome-scale metabolic model of Lactiplantibacillus plantarum: 3 reactions and 2 genes.
The model file names no subsystems; reactions are grouped by the subsystem or pathway that their identifiers have in BiGG, VMH, KEGG or MetaCyc, so a group may be only a fragment of its pathway.

- H2O + NADP + 5-(2'-Formylethyl)-4,6-dihydroxypicolinate <-> NADPH + 2 H+ + 5-(2'-Carboxyethyl)-4,6-dihydroxypicolinate in the cytosol. rxn03366 (EC 1.2.1.-), encoded by 1590_._587_._peg_._1704.
- H2O + NAD + 5-(2'-Formylethyl)-4,6-dihydroxypicolinate <-> NADH + 2 H+ + 5-(2'-Carboxyethyl)-4,6-dihydroxypicolinate in the cytosol. rxn03365 (EC 1.2.1.-), encoded by 1590_._587_._peg_._1704.
- H2O + Indole-3-acetamide -> NH3 + Indoleacetate in the cytosol. Indole-3-acetamide amidohydrolase (EC 3.5.1.4), encoded by 1590_._587_._peg_._3005.

Genes: 1590_._587_._peg_._1704, 1590_._587_._peg_._3005

Subsystem: Tryptophan metabolism